iFerment186_Plus (nogueraresearchgroup/iFerment), a genome-scale metabolic model of an organism or community that the file does not name: subsystems with one or two reactions
The model file names no subsystems; reactions are grouped by the subsystem or pathway that their identifiers have in BiGG, VMH, KEGG or MetaCyc, so a group may be only a fragment of its pathway.

1. D xylose reversible transport
   xylose-D [extracellular space] ⇌ xylose-D [cytosol]
2. H2O transport
   H2O [extracellular space] ⇌ H2O [cytosol]
Subsystem: Transport, extracellular

1. Phosphoketolase (fructose-6-phosphate utilizing)
   D-Fructose 6-phosphate + xylose-D → Acetyl phosphate + D-Erythrose 4-phosphate + H2O  (cytosol)
Subsystem: Calvin cycle/Pentose phosphate pathway

1. Butanoyl-CoA:acetyl-CoA C-butanoyltransferase, EC 2.3.1.16, 2.3.1.9
   Acetyl-CoA + Butanoyl-CoA ⇌ 3-Oxohexanoyl-CoA + CoA  (cytosol)
2. Hexanoyl-CoA:acetyl-CoA C-acyltransferase, EC 2.3.1.9
   Acetyl-CoA + Hexanoyl-CoA (n-C6:0CoA) ⇌ 3-Oxooctanoyl-CoA + CoA  (cytosol)
Subsystem: Fatty Acid Metabolism

1. Lactoyl CoA dehydratase, EC 4.2.1.54
   Lactoyl-CoA ⇌ Acrylyl-CoA + H2O  (cytosol)
Subsystem: Anaplerotic Pathway

1. Glycerol-3-phosphate dehydrogenase (NAD), EC 1.1.1.8, 1.1.1.94
   Dihydroxyacetone phosphate + H+ + NADH ⇌ Glycerol 3-phosphate + NAD+  (cytosol)
Subsystem: Glycerophospholipid metabolism

1. Formate dehydrogenase, EC 1.2.1.2
   Formate + NAD+ → CO2 + NADH  (cytosol) Closed in the default model.
Subsystem: Methane metabolism

1. Methyltetrahydrofolate:corrinoid/iron-sulfur protein methyltransferase (MeTr)
   Corrinoid Iron sulfur protein + 5-Methyltetrahydrofolate → Methylcorrinoid iron sulfur protein + 5,6,7,8-Tetrahydrofolate  (cytosol)
2. Carbon monoxide dehydrogenase / acetyl-CoA synthase 2
   CO2 + 2 H+ + Ferredoxin (reduced) 2[4Fe-4S] → Carbon monoxide + H2O + Ferredoxin (oxidized) 2[4Fe-4S]  (cytosol) Closed in the default model.
Subsystem: Wood Ljungadhl Pathway

1. *ATP Synthase, EC 3.6.3.14
   ADP [cytosol] + xylose-D [cytosol] + 4 H+ [compartment i] ⇌ ATP [cytosol] + 3 H+ [cytosol] + H2O [cytosol]
2. NAD(P) transhydrogenase, EC 1.6.1.1
   NADH [cytosol] + NADP+ [cytosol] + 2 H+ [compartment i] ⇌ NADPH [cytosol] + 2 H+ [cytosol] + NAD+ [cytosol]
Subsystem: Oxidative Phosphorylation

1. Isocitrate dehydrogenase (NAD), EC 1.1.1.286, 1.1.1.41
   Citrate + NAD+ ⇌ 2-Oxoglutarate + CO2 + NADH  (cytosol)
Subsystem: Citrate cycle (TCA cycle)

1. NAD kinase, EC 2.7.1.23
   ATP [cytosol] + NAD+ [cytosol] + ATP_SLP [extracellular space] ⇌ NADP+ [cytosol] + ADP [cytosol] + H+ [cytosol]
Subsystem: Cofactor and Prosthetic Group Biosynthesis

1. Adenylate kinase, EC 2.7.4.3
   AMP [cytosol] + ATP [cytosol] + ATP_SLP [extracellular space] → 2 ADP [cytosol]
Subsystem: Nucleotide Salvage Pathway

1. Dihydroxyacetone kinase, EC 2.7.1.29
   ATP [cytosol] + Dihydroxyacetone [cytosol] + ATP_SLP [extracellular space] ⇌ ADP [cytosol] + Dihydroxyacetone phosphate [cytosol] + H+ [cytosol]
Subsystem: Glycerolipid metabolism

1. Pyruvate carboxylase, EC 6.4.1.1
   Bicarbonate [cytosol] + ATP [cytosol] + Pyruvate [cytosol] + ATP_SLP [extracellular space] ⇌ ADP [cytosol] + H+ [cytosol] + Oxaloacetate [cytosol] + xylose-D [cytosol]
Subsystem: TCA cycle

1. Propionyl-CoA carboxylase, EC 6.4.1.3
   ATP [cytosol] + Bicarbonate [cytosol] + Propanoyl-CoA [cytosol] + ATP_SLP [extracellular space] ⇌ ADP [cytosol] + H+ [cytosol] + (S)-Methylmalonyl-CoA [cytosol] + xylose-D [cytosol]
Subsystem: Propanoate metabolism

1. 3-oxoacid CoA-transferase (Succinyl-CoA: acetoacetate), EC 2.8.3.5
   Acetoacetate + Succinyl-CoA ⇌ Acetoacetyl-CoA + Succinate  (cytosol)
Subsystem: Central Metabolism

1. Arabino-3-hexulose-6-P Isomerase
   D-Fructose 6-phosphate ⇌ Arabino-3-hexulose-6-P  (cytosol)
Subsystem: Carbohydrate Metabolism

1. Aldehyde dehydrogenase formaldehyde NAD, EC 1.2.1.46
   Formaldehyde + H2O + NAD+ ⇌ Formate + 2 H+ + NADH  (cytosol)
Subsystem: Redox Metabolism

1. Pyruvate dehydrogenase (lipoamide), EC 1.2.4.1
   Lipoamide + H+ + Pyruvate ⇌ S-Acetyldihydrolipoamide + CO2  (cytosol)
Subsystem: Gluconeogenesis

1. 5, 10 methylenetetrahydrofolate reductase NADPH, EC 1.5.1.20
   H+ + 5,10-Methylenetetrahydrofolate + NADPH → 5-Methyltetrahydrofolate + NADP+  (cytosol)
Subsystem: Cofactor biosynthesis: Folate biosynthesis